Glycolysis / Gluconeogenesis in Helicobacter pylori oki422
Subsystem of 1382924.3 (emmamglass/Bacterial_Pathogens_GENRE_Database), a genome-scale metabolic model of Helicobacter pylori oki422. It holds 17 reactions and 24 genes.
The model file names no subsystems; reactions are grouped by the subsystem or pathway that their identifiers have in BiGG, VMH, KEGG or MetaCyc, so a group may be only a fragment of its pathway.
The model names genes by KEGG entries, such as hpp:HPP12_0173. These are probably homologs, not this organism's own genes.

reaction | equation | compartment | EC | gene rule | PMID
rxn38097_c: 1,6-Diphosphofructose aldolase | 1,6-di-O-phosphonato-beta-D-fructofuranose <=> Glycerone-phosphate + Glyceraldehyde3-phosphate | cytosol | 4.1.2.13 | hpp:HPP12_0173 | -
rxn33035_c: Triosephosphate Isomerase | Glyceraldehyde3-phosphate <=> Glycerone-phosphate | cytosol | 5.3.1.1 | hpyc:HPOKI112_01260 | -
rxn38113_c: 3-phosphoglyceraldehyde dehydrogenase | NAD + Phosphate + Glyceraldehyde3-phosphate <=> NADH + H+ + 1,3-Bisphospho-D-glycerate | cytosol | 1.2.1.12, 1.2.1.59 | hpyb:HPOKI102_04815 or hpyb:HPOKI102_07110 | -
rxn38257_c: 3-PGK | 3-Phosphoglycerate + ATP <=> 1,3-Bisphospho-D-glycerate + ADP | cytosol | 2.7.2.3 | hpyb:HPOKI102_07105 | -
rxn35453_c: pyruvate synthase | Pyruvate + CoA + 2 Oxidizedferredoxin <=> CO2 + Acetyl-CoA + H+ + 2 Reducedferredoxin | cytosol | 1.2.7.-, 1.2.7.1 | hpyf:HPOKI422_05860 or hhp:HPSH112_04070 or hpy:HP1108 or hpyb:HPOKI102_04065 or hpyf:HPOKI422_05865 or hpy:HP1109 | -
rxn38034_c: ALCOHOL-DEHYDROG-RXN | Ethanol + NAD <=> Acetaldehyde + NADH + H+ | cytosol | 1.1.1.1, 1.1.1.71 | hya:HY04AAS1_1631 or nic:DSQ20_07550 or ams:AMIS_46280 | -
rxn33404_c: Glucokinase | beta-D-Glucose + ATP <=> ADP + H+ + beta-D-Glucose 6-phosphate | cytosol | 2.7.1.1, 2.7.1.2 | hpyb:HPOKI102_05790 | -
rxn34220_c: Glucose-6-Phosphate Isomerase | D-glucose-6-phosphate <=> beta-D-Glucose 6-phosphate | cytosol | 5.1.3.15, 5.3.1.9 | hpyf:HPOKI422_06175 | -
rxn33486_c: Glucose-6-Phosphate Isomerase | beta-D-Glucose 6-phosphate <=> D-fructose-6-phosphate | cytosol | 5.3.1.9 | hpyf:HPOKI422_06175 | -
rxn30665_c: D-fructose 1,6-diphosphatase | H2O + 1,6-di-O-phosphonato-beta-D-fructofuranose <=> Phosphate + 6-O-phosphonato-beta-D-fructofuranose | cytosol | 3.1.3.11 | hpyc:HPOKI112_07880 | -
rxn38399_c: RXN-6182 | 6-O-phosphonato-alpha-D-glucopyranose <=> 6-O-phosphonato-beta-D-fructofuranose | cytosol | 5.3.1.9 | hpyf:HPOKI422_06175 | -
rxn35234_c: 2-Phospho-D-glycerate 2,3-phosphomutase | 3-Phosphoglycerate <=> 2-Phospho-D-glycerate | cytosol | 5.4.2.1, 5.4.2.11, 5.4.2.12 | hpyb:HPOKI102_05085 | -
rxn37953_c: 14-3-2-protein | 2-Phospho-D-glycerate <=> H2O + Phosphoenolpyruvate | cytosol | 4.2.1.11 | hpyb:HPOKI102_01070 | -
rxn33867_c: Phosphoglucomutase | Glucose-1-phosphate <=> D-glucose-6-phosphate | cytosol | 5.4.2.2, 5.4.2.5 | hpyf:HPOKI422_06795 or stur:STURON_00823 | -
rxn30338_c: Acetyl-Coa Synthetase | ATP + CoA + Acetate => PPi + AMP + Acetyl-CoA + H+ | cytosol | 6.2.1.1 | lok:Loa_02491 or hpyo:HPOK113_0409 | -
rxn15095_c: Alpha-D-Glucose-1-Phosphate Phosphohydrolase | H2O + Glucose-1-phosphate => Phosphate + ALPHA-D-GLUCOSE | cytosol | 3.1.3.10 | fbc:FB2170_13458 | -
rxn38359_c: ATP:alpha-D-glucose 6-phosphotransferase | ALPHA-D-GLUCOSE + ATP <=> ADP + H+ + 6-O-phosphonato-alpha-D-glucopyranose | cytosol | 2.7.1.1, 2.7.1.2 | hpyb:HPOKI102_05790 | -

Genes: hpyc:HPOKI112_01260, hpyf:HPOKI422_06175, hpp:HPP12_0173, hpyb:HPOKI102_07105, hpyf:HPOKI422_05860, hhp:HPSH112_04070, hpy:HP1108, hpyb:HPOKI102_04065, hpyf:HPOKI422_05865, hpy:HP1109, hya:HY04AAS1_1631, nic:DSQ20_07550, ams:AMIS_46280, hpyb:HPOKI102_05790, hpyc:HPOKI112_07880, hpyb:HPOKI102_05085, hpyf:HPOKI422_06795, stur:STURON_00823, lok:Loa_02491, hpyo:HPOK113_0409, hpyb:HPOKI102_01070, fbc:FB2170_13458, hpyb:HPOKI102_04815, hpyb:HPOKI102_07110